# Propanoate metabolism - Neisseria meningitidis FAM18 (serogroup C)
KEGG pathway nmc00640
Organism: Neisseria meningitidis FAM18 (serogroup C) (Prokaryotes > Bacteria > Betaproteobacteria > Neisseria)
Projected from a reference pathway through KEGG orthologs, so not all of it need apply to this organism.
Class: Metabolism > Carbohydrate metabolism

Methylcitrate cycle (module M00982, complete in this genome)
1) Oxaloacetate + Propanoyl-CoA <=> 2-Methylcitrate. 2-Methylcitrate + CoA <=> Propanoyl-CoA + Oxaloacetate + H2O (R00931, EC 2.3.3.5). Catalysed by 2-methylcitrate synthase: prpC (NMC1732).
2) 2-Methylcitrate => 2-Methyl-trans-aconitate. 2-Methylcitrate <=> 2-Methyl-trans-aconitate + H2O (R11263, EC 4.2.1.117). Catalysed by 2-methylcitrate dehydratase (2-methyl-trans-aconitate forming): acnA (NMC1729).
3) 2-Methyl-trans-aconitate <=> (Z)-But-2-ene-1,2,3-tricarboxylate (R11264, EC 5.3.3.-). Catalysed by 2-methylaconitate isomerase: NMC1728.
4) (Z)-But-2-ene-1,2,3-tricarboxylate <=> (2S,3R)-3-Hydroxybutane-1,2,3-tricarboxylate. (2S,3R)-3-Hydroxybutane-1,2,3-tricarboxylate <=> (Z)-But-2-ene-1,2,3-tricarboxylate + H2O (R04425, EC 4.2.1.99). Catalysed by aconitate hydratase 2 / 2-methylisocitrate dehydratase: acnB (NMC1492).
5) (2S,3R)-3-Hydroxybutane-1,2,3-tricarboxylate <=> Succinate. (2S,3R)-3-Hydroxybutane-1,2,3-tricarboxylate <=> Pyruvate + Succinate (R00409, EC 4.1.3.30). Catalysed by methylisocitrate lyase: prpB (NMC1733).
6) Succinate => Fumarate. Quinone + Succinate <=> Hydroquinone + Fumarate (R02164, EC 1.3.5.1). Catalysed by succinate dehydrogenase flavoprotein subunit: sdhA (NMC0927); succinate dehydrogenase iron-sulfur subunit: sdhB (NMC0928); succinate dehydrogenase cytochrome b subunit: sdhC (NMC0925); succinate dehydrogenase membrane anchor subunit: sdhD (NMC0926).
7) Fumarate => (S)-Malate. (S)-Malate <=> Fumarate + H2O (R01082, EC 4.2.1.2). Catalysed by fumarate hydratase, class I: fumA (NMC1534); fumarate hydratase, class II: fumC (NMC1396).
8) (S)-Malate => Oxaloacetate. (S)-Malate + Quinone <=> Oxaloacetate + Hydroquinone (R00361, EC 1.1.5.4). Catalysed by malate dehydrogenase (quinone): mqo (NMC2076).

Further reactions
  Propanoyl phosphate <=> Propanoyl-CoA. Propanoyl-CoA + Orthophosphate <=> Propanoyl phosphate + CoA (R00921, EC 2.3.1.8). Catalysed by phosphate acetyltransferase: NMC0575.
  Enzyme N6-(dihydrolipoyl)lysine => Enzyme N6-(lipoyl)lysine. Enzyme N6-(dihydrolipoyl)lysine + NAD+ <=> Enzyme N6-(lipoyl)lysine + NADH + H+ (R07618, EC 1.8.1.4). Catalysed by dihydrolipoyl dehydrogenase: lpdA2 (NMC0924), lpdA3 (NMC0933), lpdA (NMC1280).
  Propanoate <=> Propanoyl phosphate. ATP + Propanoate <=> ADP + Propanoyl phosphate (R01353, EC 2.7.2.1). Catalysed by acetate kinase: ackA1 (NMC1447), ackA2 (NMC1727).
  Acetyl-CoA => Malonyl-CoA. ATP + Acetyl-CoA + HCO3- <=> ADP + Orthophosphate + Malonyl-CoA (R00742, EC 6.4.1.2). Catalysed by acetyl-CoA carboxylase, biotin carboxylase subunit: accC (NMC0357); acetyl-CoA carboxylase carboxyl transferase subunit alpha: accA (NMC1078); acetyl-CoA carboxylase carboxyl transferase subunit beta: accD (NMC0629); acetyl-CoA carboxylase biotin carboxyl carrier protein: accB (NMC0358).
  Succinate <=> Succinyl-CoA. ATP + Succinate + CoA <=> ADP + Orthophosphate + Succinyl-CoA (R00405, EC 6.2.1.5). Catalysed by succinyl-CoA synthetase alpha subunit: sucD (NMC0936); succinyl-CoA synthetase beta subunit: sucC (NMC0935).

Modules complete in this genome
  Methylcitrate cycle (M00982)
